PEPTIDOGLYCANSYN-PWY2 in an organism or community that the file does not name
Subsystem of GCA_001729785.1 (dienerlab/2026_strain_course), a genome-scale metabolic model of an organism or community that the file does not name. It holds 14 reactions and 14 genes.

1. glutamate racemase (rxn00193_c0), EC 5.1.1.3
   L-Glutamate <-> D-Glutamate  (cytosol)
   Genes: CP017183_1_1833 or CP017183_1_3485 or CP017183_1_3643 or CP017183_1_4171

2. UDP-N-acetylmuramoyl-L-alanine:D-glutamate ligase(ADP-forming) (rxn02008_c0), EC 6.3.2.9
   ATP + D-Glutamate + UDP-N-acetylmuramoyl-L-alanine -> Phosphate + H+ + ADP + UDP-N-acetylmuramoyl-L-alanyl-D-glutamate  (cytosol)
   Genes: CP017183_1_702

3. UDP-N-acetylmuramoyl-L-alanyl-D-glutamate:(L)-meso-2,6-diaminoheptanedioate gamma-ligase (ADP-forming) (rxn02011_c0), EC 6.3.2.13
   ATP + meso-2,6-Diaminopimelate + UDP-N-acetylmuramoyl-L-alanyl-D-glutamate -> Phosphate + H+ + ADP + UDP-N-acetylmuramoyl-L-alanyl-D-gamma-glutamyl-meso-2-6-diaminopimelate  (cytosol)
   Genes: CP017183_1_699

4. UDP-N-acetylmuramoyl-L-alanyl-D-glutamyl-meso-2,6-diaminoheptanedioate:D-alanyl-D-alanine ligase(ADP-forming) (rxn03164_c0), EC 6.3.2.10
   ATP + Ala-Ala + UDP-N-acetylmuramoyl-L-alanyl-D-gamma-glutamyl-meso-2-6-diaminopimelate -> Phosphate + H+ + ADP + UDP-N-acetylmuramoyl-L-alanyl-D-glutamyl-6-carboxy-L-lysyl-D-alanyl- D-alanine  (cytosol)
   Genes: CP017183_1_700

5. UDP-N-acetylmuramoyl-L-alanyl-gamma-D-glutamyl-meso-2,6-diaminopimeloyl-D-alanyl-D-alanine:undecaprenyl-phosphate phospho-N-acetylmuramoyl-pentapeptide-transferase (rxn03904_c0), EC 2.7.8.13
   UDP-N-acetylmuramoyl-L-alanyl-D-glutamyl-6-carboxy-L-lysyl-D-alanyl- D-alanine + Undecaprenylphosphate <-> UMP + Undecaprenyl-diphospho-N-acetylmuramoyl-L-alanyl-D-glutamyl-meso-2-6-diaminopimeloyl-D-alanyl-D-alanine  (cytosol)
   Genes: CP017183_1_701

6. UDPMurAc(oyl-L-Ala-D-gamma-Glu-L-Lys-D-Ala-D-Ala):undecaprenyl-phosphate phospho-N-acetylmuramoyl-pentapeptide-transferase (rxn03903_c0), EC 2.7.8.13
   UDPMurAc(oyl-L-Ala-D-gamma-Glu-L-Lys-D-Ala-D-Ala) + Undecaprenylphosphate <-> UMP + MurAc(oyl-L-Ala-D-gamma-Glu-L-Lys-D-Ala-D-Ala)-diphospho- undecaprenol  (cytosol)
   Genes: CP017183_1_701

7. UDP-N-acetyl-D-glucosamine:N-acetyl-alpha-D-muramyl(oyl-L-Ala-gamma-D-Glu-L-Lys-D-Ala-D-Ala)-diphosphoundecaprenol 4-beta-N-acetylglucosaminlytransferase (rxn03933_c0), EC 2.4.1.227
   UDP-N-acetylglucosamine + MurAc(oyl-L-Ala-D-gamma-Glu-L-Lys-D-Ala-D-Ala)-diphospho- undecaprenol <-> UDP + Undecaprenyl-diphospho-N-acetylmuramoyl-(N-acetylglucosamine)-L-alanyl-gamma-D-glutamyl-L-lysyl-D-alanyl-D-alanine  (cytosol)
   Genes: CP017183_1_704

8. UDP-N-acetyl-D-glucosamine:undecaprenyl-diphospho-N-acetylmuramoyl-L-alanyl-gamma-D-glutamyl-meso-2,6-diaminopimeloyl-D-alanyl-D-alanine 4-beta-N-acetylglucosaminlytransferase (rxn03408_c0), EC 2.4.1.227
   UDP-N-acetylglucosamine + Undecaprenyl-diphospho-N-acetylmuramoyl-L-alanyl-D-glutamyl-meso-2-6-diaminopimeloyl-D-alanyl-D-alanine <-> UDP + Undecaprenyl-diphospho-N-acetylmuramoyl--N-acetylglucosamine-L-ala-D-glu-meso-2-6-diaminopimeloyl-D-ala-D-ala  (cytosol)
   Genes: CP017183_1_704

9. Phosphoenolpyruvate:UDP-N-acetyl-D-glucosamine 1-carboxyvinyl-transferase (rxn00461_c0), EC 2.5.1.7
   Phosphoenolpyruvate + UDP-N-acetylglucosamine -> Phosphate + UDP-N-acetylglucosamine enolpyruvate  (cytosol)
   Genes: CP017183_1_3806

10. UDP-N-acetylmuramate:NADP+ oxidoreductase (rxn02284_c0), EC 1.3.1.98
   H+ + NADH + UDP-N-acetylglucosamine enolpyruvate -> NAD + UDP-MurNAc  (cytosol)
   Genes: CP017183_1_4110

11. UDP-N-acetylmuramate:L-alanine ligase (ADP-forming) (rxn02286_c0), EC 6.3.2.8
   ATP + L-Alanine + UDP-MurNAc -> Phosphate + H+ + ADP + UDP-N-acetylmuramoyl-L-alanine  (cytosol)
   Genes: CP017183_1_705

12. UDP-N-acetylmuramate:NADP+ oxidoreductase (rxn02285_c0), EC 1.3.1.98
   H+ + NADPH + UDP-N-acetylglucosamine enolpyruvate -> NADP + UDP-MurNAc  (cytosol)
   Genes: CP017183_1_4110

13. D-AlanineD-Alanine ligase (ADP-forming) (rxn00851_c0), EC 6.3.2.4
   ATP + 2 D-Alanine -> Phosphate + H+ + ADP + Ala-Ala  (cytosol)
   Genes: CP017183_1_706 or CP017183_1_896

14. UDP-N-acetylmuramoyl-L-alanyl-D-glutamyl-L-lysine:alanyl-D-alanine ligase (ADP-forming) (rxn03140_c0), EC 6.3.2.10
   ATP + Ala-Ala + UDP-N-acetylmuramoyl-L-alanyl-D-glutamyl-L-lysine -> Phosphate + H+ + ADP + UDP-N-acetylmuramoyl-L-alanyl-D-glutamyl-L-lysyl-D-alanyl-D-alanine  (cytosol)
   Genes: CP017183_1_700